Pathway: Base excision repair - Candidatus Profftella armatura (Diaphorina cf. continua)
KEGG pathway parm03410
Organism: Candidatus Profftella armatura (Diaphorina cf. continua) (Prokaryotes > Bacteria > Betaproteobacteria > Profftella)
The steps and any description are KEGG's general ones. This genome's genes are matched to them by orthology.
Only part of this genome's gene assignments is listed here.
Class: Genetic Information Processing > Replication and repair

## Genes
xthA (PADco_3300): exodeoxyribonuclease III [K01142; EC 3.1.11.2]
ligA (PADco_1610): DNA ligase (NAD+) [K01972; EC 6.5.1.2]
mutY (PADco_1860): A/G-specific adenine glycosylase [K03575; EC 3.2.2.31]
